One subsystem of Path2Models BMID000000142557, a genome-scale metabolic model of Chlamydia psittaci WC: 2 reactions and 2 genes.
The model assigns no subsystems; reactions are grouped by the KEGG pathway of their KEGG reaction, so a group may be only a fragment of its pathway. Arrows are two-way because the pipeline did not curate directions.

1. ATP:L-aspartate 4-phosphotransferase, EC 2.7.2.4
   ATP + L-aspartate(1-) ⇌ 4-phosphonato-L-aspartic acid(2-) + ADP  (intracellular)
   Genes: B603_0766

2. L-Aspartate-4-semialdehyde:NADP+ oxidoreductase (phosphorylating), EC 1.2.1.11
   H(+) + 4-phosphonato-L-aspartic acid(2-) + NADPH ⇌ L-aspartate 4-semialdehyde + NADP(+) + phosphate  (intracellular)
   Genes: B603_0767

Genes: B603_0766, B603_0767

Subsystem: Cysteine and methionine metabolism